L_lactis_3A (DriesClose/Validation-PaRMMoSaHN): cholesterol degradation to androstenedione II (cholesterol dehydrogenase)
Organism: an organism or community that the file does not name
23 reactions and 3 genes.

1. Succinyl-CoA:acetyl-CoA C-acyltransferase (rxn00598_c0), EC 2.3.1.9, 2.3.1.16
   CoA + 3-Oxoadipyl-CoA → Acetyl-CoA + Succinyl-CoA  (cytosol)
   Genes: EABAIN_08110 or EABAIN_09725
   KEGG R00829; MetaNetX MNXR94967

2. acetyl-CoA:propanoyl-CoA 2-C-acetyltransferase (rxn00676_c0), EC 2.3.1.9, 2.3.1.16
   Acetyl-CoA + Propionyl-CoA ⇌ CoA + 2-Methylacetoacetyl-CoA  (cytosol)
   Genes: EABAIN_08110 or EABAIN_09725
   KEGG R00927; MetaNetX MNXR95195

3. butanoyl-CoA:acetyl-CoA C-butanoyltransferase (rxn00874_c0), EC 2.3.1.9, 2.3.1.16
   Acetyl-CoA + Butyryl-CoA ⇌ CoA + 3-Oxohexanoyl-CoA  (cytosol)
   Genes: EABAIN_08110 or EABAIN_09725
   KEGG R01177; MetaNetX MNXR95196

4. Octanoyl-CoA:acetyl-CoA C-acyltransferase (rxn02680_c0), EC 2.3.1.9, 2.3.1.16
   Acetyl-CoA + Octanoyl-CoA ⇌ CoA + 3-Oxodecanoyl-CoA  (cytosol)
   Genes: EABAIN_08110 or EABAIN_09725
   KEGG R03778; MetaNetX MNXR95198

5. myristoyl-CoA:acetylCoA C-myristoyltransferase (rxn02804_c0), EC 2.3.1.9, 2.3.1.16
   Acetyl-CoA + Myristoyl-CoA ⇌ CoA + 3-Oxopalmitoyl-CoA  (cytosol)
   Genes: EABAIN_08110 or EABAIN_09725
   KEGG R03991; MetaNetX MNXR95203

6. Decanoyl-CoA:acetyl-CoA C-acyltransferase (rxn03243_c0), EC 2.3.1.9, 2.3.1.16
   Acetyl-CoA + Decanoyl-CoA ⇌ CoA + 3-Oxododecanoyl-CoA  (cytosol)
   Genes: EABAIN_08110 or EABAIN_09725
   KEGG R04742; MetaNetX MNXR95200

7. Hexanoyl-CoA:acetyl-CoA C-acyltransferase (rxn03248_c0), EC 2.3.1.9, 2.3.1.16
   Acetyl-CoA + Hexanoyl-CoA ⇌ CoA + 3-Oxooctanoyl-CoA  (cytosol)
   Genes: EABAIN_08110 or EABAIN_09725
   KEGG R04747; MetaNetX MNXR109092

8. rxn03796 (rxn03796_c0), EC 2.3.1.9, 2.3.1.16
   CoA + Benzoyl acetyl-CoA ⇌ H+ + Acetyl-CoA + Benzoyl-CoA  (cytosol)
   Genes: EABAIN_08110 or EABAIN_09725
   KEGG R05506; MetaNetX MNXR109642

9. Acyl-CoA:acetyl-CoA C-acyltransferase (rxn05831_c0), EC 2.3.1.9, 2.3.1.16
   Acetyl-CoA + Acyl-CoA ⇌ CoA + 3-Oxoacyl-CoA  (cytosol)
   Genes: EABAIN_08110 or EABAIN_09725
   KEGG R00391; MetaNetX MNXR100928

10. Lauroyl-CoA:acetyl-CoA C-acyltransferase (rxn06510_c0), EC 2.3.1.9, 2.3.1.16
   Acetyl-CoA + Lauroyl-CoA ⇌ CoA + 3-Oxotetradecanoyl-CoA  (cytosol)
   Genes: EABAIN_08110 or EABAIN_09725
   KEGG R03858; MetaNetX MNXR95201

11. rxn07681 (rxn07681_c0), EC 2.3.1.9, 2.3.1.16
   Acetyl-CoA + OPC6-CoA ⇌ CoA + 3-Oxo-OPC8-CoA  (cytosol)
   Genes: EABAIN_08110 or EABAIN_09725
   KEGG R07891; MetaNetX MNXR111474

12. rxn07685 (rxn07685_c0), EC 2.3.1.9, 2.3.1.16
   Acetyl-CoA + OPC4-CoA ⇌ CoA + 3-Oxo-OPC6-CoA  (cytosol)
   Genes: EABAIN_08110 or EABAIN_09725
   KEGG R07895; MetaNetX MNXR111478

13. rxn07689 (rxn07689_c0), EC 2.3.1.9, 2.3.1.16
   Acetyl-CoA + (+)-7-Isojasmonic acid CoA ⇌ CoA + 3-Oxo-OPC4-CoA  (cytosol)
   Genes: EABAIN_08110 or EABAIN_09725
   KEGG R07899; MetaNetX MNXR111482

14. rxn07727 (rxn07727_c0), EC 2.3.1.9, 2.3.1.16
   Acetyl-CoA + (4Z,7Z,10Z,13Z,16Z,19Z)-Docosahexaenoyl-CoA ⇌ CoA + (6Z,9Z,12Z,15Z,18Z,21Z)-3-Oxotetracosahexa-6,9,12,15,18,21-enoyl-CoA  (cytosol)
   Genes: EABAIN_08110 or EABAIN_09725
   KEGG R07937; MetaNetX MNXR111520

15. rxn07743 (rxn07743_c0), EC 2.3.1.9, 2.3.1.16
   Acetyl-CoA + (4Z,7Z,10Z,13Z,16Z)-Docosapentaenoyl-CoA ⇌ CoA + (6Z,9Z,12Z,15Z,18Z)-3-Oxotetracosapenta-6,9,12,15,18-enoyl-CoA  (cytosol)
   Genes: EABAIN_08110 or EABAIN_09725
   KEGG R07953; MetaNetX MNXR111536

16. 7-methyl-3-oxo-6-octenoyl-CoA:acetyl-CoA C-acyltransferase (rxn07880_c0), EC 2.3.1.9, 2.3.1.16
   CoA + 7-Methyl-3-oxo-6-octenoyl-CoA ⇌ Acetyl-CoA + 5-Methylhex-4-enoyl-CoA  (cytosol)
   Genes: EABAIN_08110 or EABAIN_09725
   KEGG R08091; MetaNetX MNXR111670

17. 3-methylcrotonyl-CoA:acetyl-CoA C-acyltransferase (rxn07884_c0), EC 2.3.1.9, 2.3.1.16
   CoA + 5-Methyl-3-oxo-4-hexenoyl-CoA ⇌ H+ + Acetyl-CoA + Dimethylacryloyl-CoA  (cytosol)
   Genes: EABAIN_08110 or EABAIN_09725
   KEGG R08095; MetaNetX MNXR111674

18. 3-ketoacyl-CoA thiolase (rxn08767_c0), EC 2.3.1.9, 2.3.1.16
   CoA + 3-Oxostearoyl-CoA → H+ + Acetyl-CoA + Palmitoyl-CoA  (cytosol)
   Genes: EABAIN_08110 or EABAIN_09725

19. 3-Hydroxy-2-methylpropanoate:NAD+ oxidoreductase (rxn15510_c0), EC 1.1.1.31
   NAD + (2R)-3-hydroxy-2-methylpropanoate ⇌ H+ + NADH + (2S)-2-methyl-3-oxopropanoate  (cytosol)
   Genes: EABAIN_12165

20. 3alpha,7alpha,12alpha-trihydroxy-5beta-cholanoyl-CoA:propanoyl-CoA C-acyltransferase (rxn02639_c0), EC 2.3.1.176, 2.3.1.154
   Propionyl-CoA + Choloyl-CoA ⇌ CoA + 3alpha,7alpha,12alpha-Trihydroxy-5beta-24-oxocholestanoyl-CoA  (cytosol)
   Genes: EABAIN_09725
   KEGG R03719; MetaNetX MNXR108369

21. acetyl-CoA C-acyltransferase, putative / 3-ketoacyl-CoA thiolase, putative (rxn03288_c0), EC 2.3.1.9, 2.3.1.16
   CoA + 3alpha,7alpha-Dihydroxy-5beta-24-oxocholestanoyl-CoA → Propionyl-CoA + Chenodeoxyglycocholoyl-CoA  (cytosol)
   Genes: EABAIN_08110 or EABAIN_09725

22. 4,8,12-Trimethyltridecanoyl-CoA:propanoyl-CoA C2-4,8,12-trimethyltridecanoyltransferase (rxn03636_c0), EC 2.3.1.176, 2.3.1.154
   Propionyl-CoA + 4,8,12-Trimethyltridecanoyl-CoA ⇌ CoA + 3-Oxopristanoyl-CoA  (cytosol)
   Genes: EABAIN_09725
   KEGG R05330; MetaNetX MNXR109488

23. Propanoyl-CoA:acetyl-CoA C-acyltransferase (rxn14138_c0), EC 2.3.1.176, 2.3.1.154
   Propionyl-CoA + Chenodeoxycholoyl-CoA ⇌ CoA + 3alpha,7alpha-Dihydroxy-5beta-24-oxocholestanoyl-CoA  (cytosol)
   Genes: EABAIN_09725
   KEGG R04811; MetaNetX MNXR109135